SRR9274978.asm1 (Gibbons-Lab/2021_microbiome_course_data): Lipid Metabolism
Organism: an organism or community that the file does not name
7 reactions and 4 genes.
The model file names no subsystems; reactions are grouped by the subsystem or pathway that their identifiers have in BiGG, VMH, KEGG or MetaCyc, so a group may be only a fragment of its pathway.

1. Alkaline phosphatase
   Dihydroxyacetone phosphate + H2O => Dihydroxyacetone + Phosphate  (cytosol)
   Genes: k141_107_32

2. Glycerate kinase
   ATP + (R)-Glycerate => 3-Phospho-D-glycerate + ADP + H+  (cytosol)
   Genes: k141_100_340

3. Glycerophosphodiester phosphodiesterase (Glycerophosphocholine)
   Sn-Glycero-3-phosphocholine + H2O => Choline + Glycerol 3-phosphate + H+  (extracellular space)
   Genes: k141_104_141

4. Glycerophosphodiester phosphodiesterase (Glycerophosphoethanolamine)
   Glycerophosphoglycerol + H2O => Glycerol 3-phosphate + Glycerol + H+  (extracellular space)
   Genes: k141_104_141

5. Glycerophosphodiester phosphodiesterase (Glycerophosphoserine)
   Glycerophosphoserine + H2O => Glycerol 3-phosphate + H+ + L-Serine  (extracellular space)
   Genes: k141_104_141

6. Glycerophosphodiester phosphodiesterase (Glycerophosphoglycerol)
   Glycerophosphoglycerol [extracellular space] + H2O [cytosol] => Glycerol 3-phosphate [cytosol] + Glycerol [cytosol] + H+ [cytosol]
   Genes: k141_104_141

7. NAD diphosphatase, peroxisomal
   H2O + NAD+ <=> AMP + NMN + 2 H+  (cytosol)
   Genes: k141_100_64